Glycine, serine, alanine, and threonine metabolism in Ruminococcaceae nov ERR2230059
Subsystem of AGORA2 Ruminococcaceae nov ERR2230059, a genome-scale metabolic model of Ruminococcaceae nov ERR2230059, version 2.01. It holds 11 reactions and 10 genes.

1. aspartate kinase, irreversible
   L-aspartate + ATP → 4-Phospho-L-aspartate + ADP  (cytosol)
   Genes: ERR2230059.contigs.RAST.CDS.2040

2. aspartate-semialdehyde dehydrogenase, EC 1.2.1.11
   L-Aspartate 4-semialdehyde + NADP+ + phosphate ⇌ 4-Phospho-L-aspartate + H+ + NADPH  (cytosol)
   Genes: ERR2230059.contigs.RAST.CDS.657
   MetaNetX MNXR832

3. Glycine Hydroxymethyltransferase, Reversible, EC 2.1.2.1
   L-serine + 5,6,7,8-Tetrahydrofolate ⇌ Glycine + H2O + 5,10-Methylenetetrahydrofolate  (cytosol)
   Genes: ERR2230059.contigs.RAST.CDS.2629
   Rhea 15484; KEGG R00945; MetaNetX MNXR100142

4. homoserine dehydrogenase (NADH), EC 1.1.1.3
   L-homoserine + NAD+ ⇌ L-Aspartate 4-semialdehyde + H+ + NADH  (cytosol)
   Genes: ERR2230059.contigs.RAST.CDS.2117
   MetaNetX MNXR3044

5. homoserine dehydrogenase (NADPH), EC 1.1.1.3
   L-homoserine + NADP+ ⇌ L-Aspartate 4-semialdehyde + H+ + NADPH  (cytosol)
   Genes: ERR2230059.contigs.RAST.CDS.2117
   MetaNetX MNXR3045

6. homoserine kinase, EC 2.7.1.39
   ATP + L-homoserine → ADP + H+ + O-phosphonato-L-homoserine(2-)  (cytosol)
   Genes: ERR2230059.contigs.RAST.CDS.2118
   Rhea 13988; KEGG R01771; MetaNetX MNXR100737

7. Threonine Synthase, EC 4.2.3.1
   H2O + O-phosphonato-L-homoserine(2-) → phosphate + L-threonine  (cytosol)
   Genes: ERR2230059.contigs.RAST.CDS.2680
   KEGG R01466; MetaNetX MNXR104846

8. Threonine dehydrogenase
   H2O + NAD+ + L-threonine → Acetate + Glycine + 2 H+ + NADH  (cytosol)

9. L-Threonine Deaminase, EC 4.3.1.19
   L-threonine → 2-Oxobutanoate + Ammonium  (cytosol)
   Genes: ERR2230059.contigs.RAST.CDS.736
   KEGG R00996; MetaNetX MNXR104714

10. 3-Phospho-D-glycerateNAD+ 2-oxidoreductase, EC 1.1.1.95
   3-Phospho-D-glycerate + NAD+ ⇌ 3-phosphonatooxypyruvate(3-) + H+ + NADH  (cytosol)
   Genes: ERR2230059.contigs.RAST.CDS.1939 or ERR2230059.contigs.RAST.CDS.2511
   MetaNetX MNXR4184

11. Phosphoserine Transaminase, EC 2.6.1.52
   3-phosphonatooxypyruvate(3-) + L-glutamate → 2-Oxoglutarate + O-Phospho-L-serine  (cytosol)
   Genes: ERR2230059.contigs.RAST.CDS.1940
   Rhea 14332; KEGG R04173; MetaNetX MNXR103225

Genes: ERR2230059.contigs.RAST.CDS.657, ERR2230059.contigs.RAST.CDS.2040, ERR2230059.contigs.RAST.CDS.2629, ERR2230059.contigs.RAST.CDS.2117, ERR2230059.contigs.RAST.CDS.2118, ERR2230059.contigs.RAST.CDS.1939, ERR2230059.contigs.RAST.CDS.2511, ERR2230059.contigs.RAST.CDS.1940, ERR2230059.contigs.RAST.CDS.736, ERR2230059.contigs.RAST.CDS.2680